AGORA2 Klebsiella pneumoniae UHKPC81: Benzoate degradation
Organism: Klebsiella pneumoniae UHKPC81
19 reactions and 25 genes.
Reactions are grouped by the subsystem they have in other AGORA2 strains.

- Muconolactone <=> 5-Oxo-4,5-dihydrofuran-2-acetate in the cytoplasm. 2-Oxo-2,5-dihydrofuran-5-acetate delta3-delat2-isomerase (EC 5.3.3.4), encoded by HK36_RS14030.
- 5-Oxo-4,5-dihydrofuran-2-acetate + H2O => 3-Oxoadipate + H+ in the cytoplasm. 3-oxoadipate enol-lactone hydrolase (EC 3.1.1.24), encoded by HK36_RS00795.
- 2-Hydroxymuconate <=> 4-Oxalocrotonate in the cytoplasm. 4-oxalocrotonate tautomerase (EC 5.3.2.6), encoded by HK36_RS24530.
- Protocatechuate + O2 => 3-Carboxy-cis,cis-muconate + 2 H+ in the cytoplasm. protocatechuate 3,4-dioxygenase (EC 1.13.11.3), encoded by HK36_RS14380 or HK36_RS14375.
- 2-Carboxy-2,5-dihydro-5-oxofuran-2-acetate <=> 3-Carboxy-cis,cis-muconate + H+ in the cytoplasm. 2-Carboxy-2,5-dihydro-5-oxofuran-2-acetate lyase (decyclizing) (EC 5.5.1.2), encoded by HK36_RS00790 or WP_071600599.1.
- benzoate + H+ + NADH + O2 => cis-1,2-dihydroxycyclohexa-3,5-diene-1-carboxylate + NAD+ in the cytoplasm. benzoate 1,2-dioxygenase (EC 1.14.12.10), encoded by HK36_RS14015 or HK36_RS14020 or WP_004151769.1.
- cis-1,2-dihydroxycyclohexa-3,5-diene-1-carboxylate + NAD+ => Catechol + CO2 + H+ + NADH in the cytoplasm. 1,2-dihydrodihydroxybenzoate dehydrogenase (EC 1.3.1.25), encoded by HK36_RS14005 or WP_004210872.1.
- Catechol + O2 => cis,cis-Muconate + H+ in the cytoplasm. catechol 1,2-dioxygenase (EC 1.13.11.1), encoded by HK36_RS14025 or WP_004175986.1 or WP_004175986.1 or HK36_RS14025.
- cis,cis-Muconate + H+ <=> mucolactone in the cytoplasm. muconate cycloisomerase (EC 5.5.1.1), encoded by HK36_RS14035.
- benzoate + H+ + NADPH + O2 => cis-1,2-dihydroxycyclohexa-3,5-diene-1-carboxylate + NADP+ in the cytoplasm. Benzoate 1,2-dioxygenase, NADP (EC 1.14.12.10), encoded by HK36_RS14015 or HK36_RS14020 or WP_004151769.1.
- H+ + NADH + O2 + Toluate => cis-1,2-Dihydroxy-4-methylcyclohexa-3,5-diene-1-carboxylate + NAD+ in the cytoplasm. benzoate 1,2-dioxygenase, encoded by HK36_RS13470.
- Benzoylformate + H+ <=> Benzaldehyde + CO2 in the cytoplasm. benzoylformate carboxy-lyase, encoded by HK36_RS13480.
- benzoate + H+ + NADH + O2 => 1,2-Dihydroxycyclohexa-3,5-diene-1-carboxylate + NAD+ in the cytoplasm. benzoate,NADH:oxygen oxidoreductase (1,2-hydroxylating), encoded by WP_004151769.1.
- H+ + m-toluate + NADH + O2 => 1,6-Dihydroxy-5-methylcyclohexa-2,4-dienecarboxylate + NAD+ in the cytoplasm. benzoate 1,2-dioxygenase, encoded by HK36_RS13470.
- 4-Carboxy-2-hydroxymuconate semialdehyde + H2O <=> 4-Carboxy-2-oxo-4-pentenoate + Formate + H+ in the cytoplasm. 4-Carboxy-2-hydroxymuconate semialdehyde Hydrolase, encoded by HK36_RS10840.
- 2-Carboxy-2,5-dihydro-5-oxofuran-2-acetate + H+ => 5-Oxo-4,5-dihydrofuran-2-acetate + CO2 in the cytoplasm. 4-carboxymuconolactone decarboxylase (EC 4.1.1.44), encoded by WP_004143067.1 or WP_014906953.1 or HK36_RS00800 or HK36_RS03355 or HK36_RS09200 or WP_002882947.1 or HK36_RS12055.
- 3-Chlorocatechol + O2 <=> 2-Chloro-cis,cis-muconate + 2 H+ in the cytoplasm. catechol:oxygen 1,2-oxidoreductase, encoded by WP_004175986.1 or HK36_RS14025.
- O2 + 3,4,6-Trichlorocatechol <=> 2 H+ + 2,3,5-Trichloro-cis,cis-muconate in the cytoplasm. catechol:oxygen 1,2-oxidoreductase, encoded by HK36_RS14025 or WP_004175986.1.
- 4-Chlorocatechol + O2 <=> 3-Chloro-cis,cis-muconate + 2 H+ in the cytoplasm. catechol 1,2-dioxygenase, encoded by WP_004175986.1 or HK36_RS14025.

Genes: HK36_RS14030, HK36_RS24530, HK36_RS14380, HK36_RS14375, HK36_RS14015, HK36_RS14020, WP_004151769.1, HK36_RS14005, WP_004210872.1, HK36_RS13470, HK36_RS13480, HK36_RS14025, WP_004175986.1, HK36_RS10840, WP_004143067.1, WP_014906953.1, HK36_RS00800, HK36_RS03355, HK36_RS09200, WP_002882947.1, HK36_RS12055, HK36_RS14035, HK36_RS00795, HK36_RS00790, WP_071600599.1